Sulfur metabolism in Fusobacterium varium (metagenomic species pangenome msp_0289)
Subsystem of Gut microbiome atlas model msp_0289, a genome-scale metabolic model of Fusobacterium varium (metagenomic species pangenome msp_0289). It holds 4 reactions.
The model file names no subsystems; reactions are grouped by the subsystem or pathway that their identifiers have in BiGG, VMH, KEGG or MetaCyc, so a group may be only a fragment of its pathway.

1. 3'-Phospho-5'-adenylyl sulfate 3'(2')-phosphohydrolase, EC 3.1.3.7
   H2O + 3-phosphoadenylylsulfate → Phosphate + H+ + APS  (cytosol)

2. Sulfur:oxygen oxidoreductase, EC 1.13.11.18
   H2O + O2 + S → H+ + Sulfite  (cytosol)

3. Sulfite:oxygen oxidoreductase, EC 1.8.3.1
   H2O + O2 + Sulfite → H2O2 + Sulfate + H+  (cytosol)

4. hydrogen-sulfide:NADP+ oxidoreductase, EC 1.8.1.2, 1.8.2.2
   3 NADPH + 4 H+ + Sulfite → 3 H2O + 3 NADP + H2S  (cytosol)